GCA_000026225.1 (dienerlab/2026_strain_course): tetrapyrrole biosynthesis II (from glycine)
Organism: an organism or community that the file does not name
3 reactions and 3 genes.

- 2 5-Aminolevulinate → 2 H2O + H+ + Porphobilinogen in the cytosol. 5-aminolevulinate hydro-lyase (adding 5-aminolevulinate and cyclizing; porphobilinogen-forming) (EC 4.2.1.24), encoded by CU928158_2_2518. KEGG R00036; MetaNetX MNXR103095.
- H2O + 4 Porphobilinogen → 4 NH3 + Hydroxymethylbilane in the cytosol. porphobilinogen:(4-[2-carboxyethyl]-3-[carboxymethyl]pyrrol-2-yl)methyltransferase (hydrolysing) (EC 2.5.1.61), encoded by CU928158_2_3512. KEGG R00084; MetaNetX MNXR100658.
- Hydroxymethylbilane ⇌ H2O + UroporphyrinogenIII in the cytosol. Hydroxymethylbilane hydro-lyase(cyclizing) (EC 4.2.1.75), encoded by CU928158_2_3513. KEGG R03165; MetaNetX MNXR105139.

Genes: CU928158_2_2518, CU928158_2_3512, CU928158_2_3513